One subsystem of Path2Models BMID000000141214, a genome-scale metabolic model of Amoebophilus asiaticus (strain 5a2): 43 reactions and 12 genes.
The model assigns no subsystems; reactions are grouped by the KEGG pathway of their KEGG reaction, so a group may be only a fragment of its pathway. Arrows are two-way because the pipeline did not curate directions.

1. R07765, EC 1.3.1.93
   H(+) + NADH(2-) + (2E)-Octadecenoyl-[acp] ⇌ Octadecanoyl-[acyl-carrier protein] + NAD(+)  (intracellular)
   Genes: Aasi_0058

2. Hexadecanoyl-[acyl-carrier protein]:malonyl-CoA C-acyltransferase(decarboxylating, oxoacyl- and enoyl-reducing), EC 1.3.1.9, 2.3.1.86
   H(+) + NADH(2-) + trans-Hexadec-2-enoyl-[acp] ⇌ NAD(+) + palmitoyl-[acyl-carrier protein]  (intracellular)
   Genes: Aasi_0058

3. R07762, EC 2.3.1.179, 2.3.1.199, 2.3.1.41
   CO(2) + 3-Oxostearoyl-[acp] + holo-[acyl-carrier protein] ⇌ carboxyacetyl-[acyl-carrier protein] + palmitoyl-[acyl-carrier protein]  (intracellular)
   Genes: Aasi_1207

4. Hexadecanoyl-[acyl-carrier protein:malonyl-CoA C-acyltransferase(decarboxylating, oxoacyl- and enoyl-reducing and thioester-hydrolysing), EC 1.3.1.10, 2.3.1.85
   H(+) + trans-Hexadec-2-enoyl-[acp] + NADPH ⇌ NADP(+) + palmitoyl-[acyl-carrier protein]  (intracellular)
   Genes: Aasi_0058

5. R07763, EC 1.1.1.100
   H(+) + 3-Oxostearoyl-[acp] + NADPH ⇌ 3-Hydroxyoctadecanoyl-[acp] + NADP(+)  (intracellular)
   Genes: Aasi_0105

6. (3R)-3-Hydroxypalmitoyl-[acyl-carrier-protein]:NADP+ oxidoreductase, EC 1.1.1.100, 2.3.1.85, 2.3.1.86
   H(+) + 3-oxopalmitoyl-[acyl-carrier protein] + NADPH ⇌ (3R)-3-Hydroxypalmitoyl-[acyl-carrier protein] + NADP(+)  (intracellular)
   Genes: Aasi_0105

7. (3R)-3-Hydroxypalmitoyl-[acyl-carrier-protein] hydro-lyase, EC 2.3.1.85, 2.3.1.86, 4.2.1.59, 4.2.1.61
   H2O + trans-Hexadec-2-enoyl-[acp] ⇌ (3R)-3-Hydroxypalmitoyl-[acyl-carrier protein]  (intracellular)
   Genes: Aasi_0289

8. (3R)-3-Hydroxytetradecanoyl-[acyl-carrier-protein]:NADP+ oxidoreductase, EC 1.1.1.100, 2.3.1.85, 2.3.1.86
   H(+) + 3-Oxotetradecanoyl-[acp] + NADPH ⇌ (3R)-3-Hydroxytetradecanoyl-[acyl-carrier protein] + NADP(+)  (intracellular)
   Genes: Aasi_0105

9. (3R)-3-Hydroxypalmitoyl-[acyl-carrier-protein] hydro-lyase, EC 2.3.1.85, 2.3.1.86, 4.2.1.59, 4.2.1.61
   H2O + trans-Tetradec-2-enoyl-[acp] ⇌ (3R)-3-Hydroxytetradecanoyl-[acyl-carrier protein]  (intracellular)
   Genes: Aasi_0289

10. (3R)-3-Hydroxydodecanoyl-[acyl-carrier-protein]:NADP+ oxidoreductase, EC 1.1.1.100, 2.3.1.85, 2.3.1.86
   H(+) + 3-Oxododecanoyl-[acp] + NADPH ⇌ (R)-3-Hydroxydodecanoyl-[acp] + NADP(+)  (intracellular)
   Genes: Aasi_0105

11. (3R)-3-Hydroxybutanoyl-[acyl-carrier-protein] hydro-lyase, EC 2.3.1.85, 2.3.1.86, 4.2.1.58, 4.2.1.59, 4.2.1.60, 4.2.1.61
   H2O + trans-Dodec-2-enoyl-[acp] ⇌ (R)-3-Hydroxydodecanoyl-[acp]  (intracellular)
   Genes: Aasi_0289

12. (3R)-3-Hydroxydecanoyl-[acyl-carrier-protein]:NADP+ oxidoreductase, EC 1.1.1.100, 2.3.1.85, 2.3.1.86
   H(+) + 3-Oxodecanoyl-[acp] + NADPH ⇌ (3R)-3-Hydroxydecanoyl-[acyl-carrier protein] + NADP(+)  (intracellular)
   Genes: Aasi_0105

13. (3R)-3-Hydroxybutanoyl-[acyl-carrier-protein] hydro-lyase, EC 2.3.1.85, 2.3.1.86, 4.2.1.58, 4.2.1.59, 4.2.1.60, 4.2.1.61
   H2O + trans-Dec-2-enoyl-[acp] ⇌ (3R)-3-Hydroxydecanoyl-[acyl-carrier protein]  (intracellular)
   Genes: Aasi_0289

14. (3R)-3-Hydroxyoctanoyl-[acyl-carrier-protein]:NADP+ oxidoreductase, EC 1.1.1.100, 2.3.1.85, 2.3.1.86
   H(+) + 3-Oxooctanoyl-[acp] + NADPH ⇌ (3R)-3-Hydroxyoctanoyl-[acyl-carrier protein] + NADP(+)  (intracellular)
   Genes: Aasi_0105

15. (3R)-3-Hydroxybutanoyl-[acyl-carrier-protein] hydro-lyase, EC 2.3.1.85, 2.3.1.86, 4.2.1.58, 4.2.1.59, 4.2.1.61
   H2O + trans-Oct-2-enoyl-[acp] ⇌ (3R)-3-Hydroxyoctanoyl-[acyl-carrier protein]  (intracellular)
   Genes: Aasi_0289

16. (3R)-3-Hydroxyhexanoyl-[acyl-carrier-protein]:NADP+ oxidoreductase, EC 1.1.1.100, 2.3.1.85, 2.3.1.86
   H(+) + 3-Oxohexanoyl-[acp] + NADPH ⇌ (R)-3-Hydroxyhexanoyl-[acp] + NADP(+)  (intracellular)
   Genes: Aasi_0105

17. (3R)-3-Hydroxybutanoyl-[acyl-carrier-protein] hydro-lyase, EC 2.3.1.85, 2.3.1.86, 4.2.1.58, 4.2.1.59
   H2O + trans-Hex-2-enoyl-[acp] ⇌ (R)-3-Hydroxyhexanoyl-[acp]  (intracellular)
   Genes: Aasi_0289

18. (3R)-3-Hydroxybutanoyl-[acyl-carrier protein]:NADP+ oxidoreductase, EC 1.1.1.100, 2.3.1.85, 2.3.1.86
   H(+) + acetoacetyl-[acyl-carrier protein] + NADPH ⇌ NADP(+) + (3R)-3-Hydroxybutanoyl-[acyl-carrier protein]  (intracellular)
   Genes: Aasi_0105

19. (3R)-3-Hydroxybutanoyl-[acyl-carrier-protein] hydro-lyase, EC 4.2.1.58, 4.2.1.59
   H2O + But-2-enoyl-[acyl-carrier protein] ⇌ (3R)-3-Hydroxybutanoyl-[acyl-carrier protein]  (intracellular)
   Genes: Aasi_0289

20. Tetradecanoyl-[acyl-carrier protein]:malonyl-CoA C-acyltransferase(decarboxylating, oxoacyl- and enoyl-reducing and thioester-hydrolysing), EC 1.3.1.10, 2.3.1.85
   H(+) + trans-Tetradec-2-enoyl-[acp] + NADPH ⇌ NADP(+) + myristoyl-[acyl-carrier protein]  (intracellular)
   Genes: Aasi_0058

21. Tetradecanoyl-[acyl-carrier protein]:malonyl-[acyl-carrier-protein] C-acyltransferase (decarboxylating), EC 2.3.1.179, 2.3.1.180, 2.3.1.41, 2.3.1.85, 2.3.1.86
   CO(2) + 3-oxopalmitoyl-[acyl-carrier protein] + holo-[acyl-carrier protein] ⇌ carboxyacetyl-[acyl-carrier protein] + myristoyl-[acyl-carrier protein]  (intracellular)
   Genes: Aasi_1207

22. Acyl-[acyl-carrier-protein]:malonyl-[acyl-carrier-protein] C-acyltransferase (decarboxylating), EC 2.3.1.179, 2.3.1.180, 2.3.1.41, 2.3.1.85, 2.3.1.86
   acetyl-[acyl-carrier protein] + carboxyacetyl-[acyl-carrier protein] ⇌ acetoacetyl-[acyl-carrier protein] + CO(2) + holo-[acyl-carrier protein]  (intracellular)
   Genes: Aasi_0115 or Aasi_0713 or Aasi_1207

23. acetyl-CoA:[acyl-carrier-protein] S-acetyltransferase, EC 2.3.1.179, 2.3.1.180, 2.3.1.38, 2.3.1.41, 2.3.1.85, 2.3.1.86
   CoA + acetyl-[acyl-carrier protein] ⇌ acetyl-CoA(4-) + holo-[acyl-carrier protein]  (intracellular)
   Genes: Aasi_0115 or Aasi_0713

24. dodecanoyl-[acyl-carrier-protein]:malonyl-[acyl-carrier-protein] C-acyltransferase (decarboxylating), EC 2.3.1.179, 2.3.1.180, 2.3.1.41, 2.3.1.85, 2.3.1.86
   CO(2) + 3-Oxotetradecanoyl-[acp] + holo-[acyl-carrier protein] ⇌ carboxyacetyl-[acyl-carrier protein] + a dodecanoyl-[acp]  (intracellular)
   Genes: Aasi_1207

25. Dodecanoyl-[acyl-carrier protein]:malonyl-CoA C-acyltransferase(decarboxylating, oxoacyl- and enoyl-reducing), EC 1.3.1.9, 2.3.1.86
   H(+) + NADH(2-) + trans-Dodec-2-enoyl-[acp] ⇌ a dodecanoyl-[acp] + NAD(+)  (intracellular)
   Genes: Aasi_0058

26. Dodecanoyl-[acyl-carrier protein]: malonyl-CoA C-acyltransferase(decarboxylating, oxoacyl- and enoyl-reducing and thioester-hydrolysing), EC 1.3.1.10, 2.3.1.85
   H(+) + trans-Dodec-2-enoyl-[acp] + NADPH ⇌ NADP(+) + a dodecanoyl-[acp]  (intracellular)
   Genes: Aasi_0058

27. Dodecanoyl-[acyl-carrier-protein] hydrolase, EC 3.1.2.14, 3.1.2.21
   H2O + a dodecanoyl-[acp] ⇌ H(+) + laurate + holo-[acyl-carrier protein]  (intracellular)

28. Decanoyl-[acyl-carrier protein]:malonyl-[acyl-carrier-protein] C-acyltransferase (decarboxylating), EC 2.3.1.179, 2.3.1.180, 2.3.1.41, 2.3.1.85, 2.3.1.86
   CO(2) + 3-Oxododecanoyl-[acp] + holo-[acyl-carrier protein] ⇌ decanoyl-[acyl-carrier protein] + carboxyacetyl-[acyl-carrier protein]  (intracellular)
   Genes: Aasi_1207

29. Decanoyl-[acyl-carrier protein]:malonyl-CoA C-acyltransferase(decarboxylating, oxoacyl- and enoyl-reducing), EC 1.3.1.9, 2.3.1.86
   H(+) + NADH(2-) + trans-Dec-2-enoyl-[acp] ⇌ decanoyl-[acyl-carrier protein] + NAD(+)  (intracellular)
   Genes: Aasi_0058

30. Decanoyl-[acyl-carrier protein]:malonyl-CoA C-acyltransferase(decarboxylating, oxoacyl- and enoyl-reducing and thioester-hydrolysing), EC 1.3.1.10, 2.3.1.85
   H(+) + trans-Dec-2-enoyl-[acp] + NADPH ⇌ decanoyl-[acyl-carrier protein] + NADP(+)  (intracellular)
   Genes: Aasi_0058

31. Octanoyl-[acyl-carrier protein]:malonyl-CoA C-acyltransferase(decarboxylating, oxoacyl- and enoyl-reducing and thioester-hydrolysing), EC 1.3.1.10, 2.3.1.85
   H(+) + trans-Oct-2-enoyl-[acp] + NADPH ⇌ NADP(+) + octanoyl-[acyl-carrier protein]  (intracellular)
   Genes: Aasi_0058

32. Hexanoyl-[acyl-carrier protein]:oxoacyl- and enoyl-reducing and thioester-hydrolysing), EC 1.3.1.10, 2.3.1.85
   H(+) + trans-Hex-2-enoyl-[acp] + NADPH ⇌ Hexanoyl-[acp] + NADP(+)  (intracellular)
   Genes: Aasi_0058

33. hexanoyl-[acyl-carrier protein]:malonyl-[acyl-carrier-protein] C-acyltransferase (decarboxylating), EC 2.3.1.179, 2.3.1.180, 2.3.1.41, 2.3.1.85, 2.3.1.86
   CO(2) + 3-Oxooctanoyl-[acp] + holo-[acyl-carrier protein] ⇌ carboxyacetyl-[acyl-carrier protein] + Hexanoyl-[acp]  (intracellular)
   Genes: Aasi_1207

34. Hexanoyl-[acyl-carrier protein]:malonyl-CoA C-acyltransferase(decarboxylating, oxoacyl- and enoyl-reducing), EC 1.3.1.9, 2.3.1.86
   H(+) + NADH(2-) + trans-Hex-2-enoyl-[acp] ⇌ Hexanoyl-[acp] + NAD(+)  (intracellular)
   Genes: Aasi_0058

35. Tetradecanoyl-[acyl-carrier protein]:malonyl-CoA C-acyltransferase(decarboxylating, oxoacyl- and enoyl-reducing), EC 1.3.1.9, 2.3.1.86
   H(+) + NADH(2-) + trans-Tetradec-2-enoyl-[acp] ⇌ myristoyl-[acyl-carrier protein] + NAD(+)  (intracellular)
   Genes: Aasi_0058

36. Octanoyl-[acyl-carrier protein]:malonyl-CoA C-acyltransferase(decarboxylating, oxoacyl- and enoyl-reducing), EC 1.3.1.9, 2.3.1.86
   H(+) + NADH(2-) + trans-Oct-2-enoyl-[acp] ⇌ NAD(+) + octanoyl-[acyl-carrier protein]  (intracellular)
   Genes: Aasi_0058

37. Butyryl-[acyl-carrier protein]:malonyl-CoA C-acyltransferase(decarboxylating, oxoacyl- and enoyl-reducing), EC 1.3.1.9, 2.3.1.86
   H(+) + NADH(2-) + But-2-enoyl-[acyl-carrier protein] ⇌ Butyryl-[acp] + NAD(+)  (intracellular)
   Genes: Aasi_0058

38. butyryl-[acyl-carrier protein]:malonyl-[acyl-carrier-protein] C-acyltransferase (decarboxylating), EC 2.3.1.179, 2.3.1.180, 2.3.1.41, 2.3.1.85, 2.3.1.86
   CO(2) + 3-Oxohexanoyl-[acp] + holo-[acyl-carrier protein] ⇌ carboxyacetyl-[acyl-carrier protein] + Butyryl-[acp]  (intracellular)
   Genes: Aasi_1207

39. Butyryl-[acyl-carrier protein]:malonyl-CoA C-acyltransferase(decarboxylating, oxoacyl- and enoyl-reducing and thioester-hydrolysing), EC 1.3.1.10
   H(+) + But-2-enoyl-[acyl-carrier protein] + NADPH ⇌ Butyryl-[acp] + NADP(+)  (intracellular)
   Genes: Aasi_0058

40. Octanoyl-[acyl-carrier protein]:malonyl-[acyl-carrier-protein] C-acyltransferase (decarboxylating), EC 2.3.1.179, 2.3.1.180, 2.3.1.41, 2.3.1.85, 2.3.1.86
   CO(2) + 3-Oxodecanoyl-[acp] + holo-[acyl-carrier protein] ⇌ carboxyacetyl-[acyl-carrier protein] + octanoyl-[acyl-carrier protein]  (intracellular)
   Genes: Aasi_1207

41. Malonyl-CoA:[acyl-carrier-protein] S-malonyltransferase, EC 2.3.1.0, 2.3.1.39, 2.3.1.85, 2.3.1.86
   CoA + carboxyacetyl-[acyl-carrier protein] ⇌ malonyl-CoA(5-) + holo-[acyl-carrier protein]  (intracellular)
   Genes: Aasi_0199

42. Acetyl-CoA:carbon-dioxide ligase (ADP-forming), EC 6.4.1.2
   H(+) + malonyl-CoA(5-) + ADP + phosphate ⇌ acetyl-CoA(4-) + ATP + bicarbonate  (intracellular)
   Genes: Aasi_0321 or Aasi_0715 or Aasi_0716 or Aasi_1431

43. Palmitate:CoA ligase (AMP-forming), EC 6.2.1.12, 6.2.1.3
   diphosphate(3-) + AMP + palmitoyl-CoA ⇌ palmitate + CoA + ATP  (intracellular)
   Genes: Aasi_0799

Subsystem: Fatty acid biosynthesis